One subsystem of Path2Models BMID000000141701, a genome-scale metabolic model of Rickettsia massiliae str. AZT80: 2 reactions and 1 gene.
The model assigns no subsystems; reactions are grouped by the KEGG pathway of their KEGG reaction, so a group may be only a fragment of its pathway. Arrows are two-way because the pipeline did not curate directions.

1. L-Phenylalanine:2-oxoglutarate aminotransferase, EC 2.6.1.1, 2.6.1.24, 2.6.1.42, 2.6.1.5, 2.6.1.57, 2.6.1.58, 2.6.1.60, 2.6.1.7, 2.6.1.9
   2-oxoglutarate + L-phenylalanine <=> keto-phenylpyruvate + L-glutamate  (intracellular)
   Genes: RMB_00560

2. L-phenylalanine:pyruvate aminotransferase, EC 2.6.1.58
   pyruvate + L-phenylalanine <=> keto-phenylpyruvate + L-alanine zwitterion  (intracellular)
   Genes: RMB_00560

Subsystem: Tropane, piperidine and pyridine alkaloid biosynthesis